Bacterial secretion system - Brucella suis ATCC 23445
KEGG pathway bmt03070
Organism: Brucella suis ATCC 23445 (Prokaryotes > Bacteria > Alphaproteobacteria > Brucella)
The steps and any description are KEGG's general ones. This genome's genes are matched to them by orthology.
Class: Environmental Information Processing > Membrane transport

[Genes]
- BSUIS_A0985: type I secretion outer membrane protein, TolC family [K12340]
- secD (BSUIS_A1374): protein-export membrane protein SecD [K12257]
- secD (BSUIS_A0930): protein-export membrane protein SecD [K12257]
- secE (BSUIS_A1297): preprotein translocase, SecE subunit [K03073]
- secG (BSUIS_A1185): preprotein translocase, SecG subunit [K03075]
- secY (BSUIS_A1262): preprotein translocase, SecY subunit [K03076]
- yajC (BSUIS_A0928): preprotein translocase, YajC subunit [K03210]
- BSUIS_B1019: Hypothetical protein, conserved [K03217]
- secA (BSUIS_A1785): preprotein translocase, SecA subunit [K03070; EC 7.4.2.8]
- ftsY (BSUIS_A1774): signal recognition particle-docking protein FtsY [K03110]
- secB (BSUIS_A1913): protein-export protein SecB [K03071]
- ffh (BSUIS_B1304): signal recognition particle protein [K03106; EC 3.6.5.4]
- tatA (BSUIS_A0920): twin-arginine translocation protein, TatA/E family [K03116]
- tatB (BSUIS_A0921): twin-arginine translocation protein TatB [K03117]
- tatC (BSUIS_A0922): Sec-independent protein translocase TatC [K03118]
- BSUIS_B0073: Hypothetical protein, conserved [K03194]
- BSUIS_B0072: Hypothetical protein, conserved [K03197]
- BSUIS_B0071: Hypothetical protein, conserved [K03198]
- BSUIS_B0069: P-type DNA transfer protein VirB5 [K03200]
- BSUIS_B0067: Hypothetical protein, conserved [K03202]
- BSUIS_B0065: P-type conjugative transfer protein VirB9 [K03204]
- BSUIS_B0068: Hypothetical protein, conserved [K03201]
- BSUIS_B0066: Hypothetical protein, conserved [K03203]
- BSUIS_B0064: Hypothetical protein, conserved [K03195]
- BSUIS_B0070: type IV secretion/conjugal transfer ATPase, VirB4 family [K03199; EC 7.4.2.8]
- BSUIS_B0063: P-type DNA transfer ATPase VirB11 [K03196; EC 7.4.2.8]
